A KEGG organism pathway
Organism: Escherichia coli K-12 DH10B (Prokaryotes > Bacteria > Enterobacteria > Escherichia)
Genes are placed on KEGG's reference pathway by orthology. The organism may not use every step.

## Interactions and regulation (reference wiring, genes placed by orthology)
qseC activates qseB, kdpE and yfhA by phosphorylation.
qseB induces expression of flhD.
yfhK activates yfhA by phosphorylation.
luxS is linked to R-THMF (relation type not given).
R-THMF is linked to lsrR (relation type not given).
lsrR represses expression of lsrA, lsrB, lsrC, lsrD, lsrF, lsrG, lsrK and lsrR.
sdiA induces expression of gadB/gadA and gadC.
crp induces expression of zur.

## Genes
luxS (ECDH10B_2854): S-ribosylhomocysteinase [K07173; EC 4.4.1.21]
hfq (ECDH10B_4367): HF-I, host factor for RNA phage Q beta replication [K03666]
trpE (ECDH10B_1379): component I of anthranilate synthase [K01657; EC 4.1.3.27]
aroG (ECDH10B_0821): 3-deoxy-D-arabino-heptulosonate-7-phosphate synthase, phenylalanine repressible [K01626; EC 2.5.1.54]
aroH (ECDH10B_1840): 3-deoxy-D-arabino-heptulosonate-7-phosphate synthase, tryptophan repressible [K01626; EC 2.5.1.54]
aroF (ECDH10B_2768): 3-deoxy-D-arabino-heptulosonate-7-phosphate synthase, tyrosine-repressible [K01626; EC 2.5.1.54]
qseC (ECDH10B_3200): sensory histidine kinase in two-component regulatory system with QseB [K07645; EC 2.7.13.3]
qseB (ECDH10B_3199): DNA-binding response regulator in two-component regulatory system with QseC [K07666]
yfhK (ECDH10B_2723): predicted sensory kinase in two-component system [K07711; EC 2.7.13.3]
yfhA (ECDH10B_2721): predicted DNA-binding response regulator in two-component system [K07715]
flhD (ECDH10B_2033): DNA-binding transcriptional dual regulator with FlhC [K02403]
kdpE (ECDH10B_0760): DNA-binding response regulator in two-component regulatory system with KdpD [K07667]
sdiA (ECDH10B_2057): DNA-binding transcriptional activator [K07782]
gadB (ECDH10B_1624): glutamate decarboxylase B, PLP-dependent [K01580; EC 4.1.1.15]
gadA (ECDH10B_3694): glutamate decarboxylase A, PLP-dependent [K01580; EC 4.1.1.15]
gadC (ECDH10B_1623): predicted glutamate:gamma-aminobutyric acid antiporter [K20265]
lsrB (ECDH10B_1647): AI2 transporter; periplasmic-binding component of ABC superfamily [K10555]
lsrC (ECDH10B_1645): AI2 transporter; membrane component of ABC superfamily [K10556]
lsrD (ECDH10B_1646): AI2 transporter; membrane component of ABC superfamily [K10557]
lsrA (ECDH10B_1644): fused AI2 transporter subunits of ABC superfamily: ATP-binding components [K10558]
lsrK (ECDH10B_1642): autoinducer-2 (AI-2) kinase [K11216; EC 2.7.1.189]
lsrR (ECDH10B_1643): lsr operon transcriptional repressor [K11531]
lsrF (ECDH10B_1648): putative autoinducer-2 (AI-2) aldolase [K08321; EC 2.3.1.245]
lsrG (ECDH10B_1649): autoinducer-2 (AI-2) modifying protein LsrG [K11530; EC 5.3.1.32]
ydcS (ECDH10B_1570): predicted spermidine/putrescine transporter subunit; periplasmic-binding component of ABC superfamily [K02055]
ydcV (ECDH10B_1573): predicted spermidine/putrescine transporter subunit; membrane component of ABC superfamily [K02053]
ydcU (ECDH10B_1572): predicted spermidine/putrescine transporter subunit; membrane component of ABC superfamily [K02054]
ydcT (ECDH10B_1571): predicted spermidine/putrescine transporter subunit; ATP-binding component of ABC superfamily [K02052]
livK (ECDH10B_3632): leucine transporter subunit; periplasmic-binding component of ABC superfamily [K01999]
livJ (ECDH10B_3634): leucine/isoleucine/valine transporter subunit; periplasmic-binding component of ABC superfamily [K01999]
livH (ECDH10B_3631): leucine/isoleucine/valine transporter subunit; membrane component of ABC superfamily [K01997]
livM (ECDH10B_3630): leucine/isoleucine/valine transporter subunit; membrane component of ABC superfamily [K01998]
livG (ECDH10B_3629): leucine/isoleucine/valine transporter subunit; ATP-binding component of ABC superfamily [K01995]
livF (ECDH10B_3628): leucine/isoleucine/valine transporter subunit; ATP-binding component of ABC superfamily [K01996]
rcsA (ECDH10B_2093): DNA-binding transcriptional activator, co-regulator with RcsB [K07781]
gmr (ECDH10B_1402): modulator of Rnase II stability [K14051; EC 3.1.4.52]
fadD (ECDH10B_1943): acyl-CoA synthetase (long-chain-fatty-acid--CoA ligase) [K01897; EC 6.2.1.3]
crp (ECDH10B_3533): DNA-binding transcriptional dual regulator [K10914]
zur (ECDH10B_4235): DNA-binding transcriptional repressor, Zn(II)-binding [K09823]
ribA (ECDH10B_1394): GTP cyclohydrolase II [K01497; EC 3.5.4.25]
ribD (ECDH10B_0370): fused diaminohydroxyphosphoribosylaminopyrimidine deaminase and 5-amino-6-(5-phosphoribosylamino) uracil reductase [K11752; EC 3.5.4.26, 1.1.1.193]
ydcZ (ECDH10B_1577): predicted inner membrane protein [K09936]
oppA (ECDH10B_1305): oligopeptide transporter periplasmic subunit [K15580]
mppA (ECDH10B_1449): murein tripeptide (L-ala-gamma-D-glutamyl-meso-DAP) transporter subunit; periplasmic-binding component of ABC superfamily [K15580]
oppB (ECDH10B_1306): oligopeptide transporter subunit; membrane component of ABC superfamily [K15581]
oppC (ECDH10B_1307): oligopeptide transporter subunit; membrane component of ABC superfamily [K15582]
oppD (ECDH10B_1308): oligopeptide transporter subunit; ATP-binding component of ABC superfamily [K15583]
oppF (ECDH10B_1309): ATP-binding subunit of oligopeptide ABC transporter [K10823]
ddpA (ECDH10B_1618): D-ala-D-a la transporter subunit; periplasmic-binding component of ABC superfamily [K02035]
ygiS (ECDH10B_3194): predicted transporter subunit: periplasmic-binding component of ABC superfamily [K02035]
ddpB (ECDH10B_1617): D-ala-D-ala transporter subunit; membrane component of ABC superfamily [K02033]
ddpC (ECDH10B_1616): D-ala-D-ala transporter subunit; membrane component of ABC superfamily [K02034]
ddpD (ECDH10B_1615): D-ala-D-ala transporter subunit; ATP-binding component of ABC superfamily [K02031]
ddpF (ECDH10B_1614): D-ala-D-ala transporter subunit; ATP-binding component of ABC superfamily [K02032]
yidC (ECDH10B_3892): cytoplasmic insertase into membrane protein, Sec system [K03217]
secE (ECDH10B_4169): preprotein translocase membrane subunit [K03073]
secG (ECDH10B_3349): preprotein translocase membrane subunit [K03075]
secY (ECDH10B_3475): preprotein translocase membrane subunit [K03076]
yajC (ECDH10B_0363): SecYEG protein translocase auxillary subunit [K03210]
secA (ECDH10B_0080): preprotein translocase subunit, ATPase [K03070; EC 7.4.2.8]
ftsY (ECDH10B_3638): fused Signal Recognition Particle (SRP) receptor: membrane binding protein; conserved protein [K03110]
secB (ECDH10B_3791): protein export chaperone [K03071]
ffh (ECDH10B_2777): Signal Recognition Particle (SRP) component with 4.5S RNA (ffs) [K03106; EC 3.6.5.4]

Name of this pathway: Quorum sensing - Escherichia coli K-12 DH10B
KEGG pathway ecd02024
Class: Cellular Processes > Cellular community - prokaryotes
